One carbon pool by folate in Roseburia intestinalis
Subsystem of 166486.0 (lanl/friendlyNets), a genome-scale metabolic model of Roseburia intestinalis. It holds 10 reactions and 8 genes.
The model file names no subsystems; reactions are grouped by the subsystem or pathway that their identifiers have in BiGG, VMH, KEGG or MetaCyc, so a group may be only a fragment of its pathway.

- 5-Methyltetrahydrofolate + NADP <=> 5-10-Methylenetetrahydrofolate + NADPH + H+ in the cytosol. 5-methyltetrahydrofolate:NADP+ oxidoreductase (EC 1.5.1.20), encoded by UQT32026.1.
- NADP + 5-10-Methylenetetrahydrofolate <=> 5-10-Methenyltetrahydrofolate + NADPH in the cytosol. 5,10-methylenetetrahydrofolate:NADP+ oxidoreductase (EC 1.5.1.5), encoded by UQT31645.1.
- H2O + 5-10-Methenyltetrahydrofolate <=> H+ + 10-Formyltetrahydrofolate in the cytosol. 5,10-Methenyltetrahydrofolate 5-hydrolase(decyclizing) (EC 3.5.4.9), encoded by UQT31645.1.
- NH3 + 5-10-Methenyltetrahydrofolate => 5-Formiminotetrahydrofolate + 2 H+ in the cytosol. 5-Formiminotetrahydrofolate ammonia-lyase (cyclizing) (EC 4.3.1.4), encoded by UQT31646.1.
- N-Formyl-GAR + 2 H+ + Tetrahydrofolate <=> GAR + H2O + 5-10-Methenyltetrahydrofolate in the cytosol. rxn03005 (EC 2.1.2.2), encoded by UQT31605.1.
- H2O + 5-10-Methenyltetrahydrofolate <=> H+ + 5-Formyltetrahydrofolate in the cytosol. S-Aminomethyldihydrolipoylprotein:(6S)-tetrahydrofolate aminomethyltransferase (ammonia-forming) (EC 2.1.2.10), encoded by UQT31453.1.
- 5-Formyltetrahydrofolate + ATP => ADP + Phosphate + 5-10-Methenyltetrahydrofolate in the cytosol. 5-Formyltetrahydrofolate cyclo-ligase (ADP-forming) (EC 6.3.3.2), encoded by UQT32282.1.
- ATP + Formate + Tetrahydrofolate => ADP + Phosphate + 10-Formyltetrahydrofolate in the cytosol. Formate:tetrahydrofolate ligase (ADP-forming) (EC 6.3.4.3), encoded by UQT32438.1.
- NADP + Tetrahydrofolate <=> NADPH + H+ + Dihydrofolate in the cytosol. 5,6,7,8-Tetrahydrofolate:NADP+ oxidoreductase (EC 1.5.1.3), encoded by UQT31553.1.
- Dihydrofolate + NADP <=> Folate + NADPH + H+ in the cytosol. Dihydrofolate:NADP+ oxidoreductase (EC 1.5.1.3), encoded by UQT31553.1.

Genes: UQT32026.1, UQT31645.1, UQT31646.1, UQT32282.1, UQT32438.1, UQT31605.1, UQT31453.1, UQT31553.1